# Biosynthesis of secondary metabolites - Sphaerotilus sulfidivorans (part 2 of 2)
KEGG pathway snn01110
Organism: Sphaerotilus sulfidivorans (Prokaryotes > Bacteria > Betaproteobacteria > Sphaerotilus)
Genes are placed on KEGG's reference pathway by orthology. The organism may not use every step.

[Further reactions]
  Acyl-carrier protein + Malonyl-CoA <=> Malonyl-[acyl-carrier protein]. Malonyl-CoA + Acyl-carrier protein <=> CoA + Malonyl-[acyl-carrier protein] (R01626, EC 2.3.1.39). Catalysed by [acyl-carrier-protein] S-malonyltransferase: EWH46_01510, fabD (EWH46_14255).
  Acetyl-CoA <=> Malonyl-CoA. ATP + Acetyl-CoA + HCO3- <=> ADP + Orthophosphate + Malonyl-CoA (R00742, EC 6.4.1.2). Catalysed by acetyl-CoA carboxylase, biotin carboxylase subunit: accC (EWH46_01395); acetyl-CoA carboxylase carboxyl transferase subunit alpha: EWH46_05825; acetyl-CoA carboxylase carboxyl transferase subunit beta: EWH46_05900; acetyl-CoA carboxylase biotin carboxyl carrier protein: EWH46_01400.
  Acetate <=> Acetyl-CoA. ATP + Acetate + CoA <=> AMP + Diphosphate + Acetyl-CoA (R00235, EC 6.2.1.1). Catalysed by acetyl-CoA synthetase: acs (EWH46_10945).
  Propanoyl-CoA + Acetyl-CoA <=> 2-Methylacetoacetyl-CoA. Propanoyl-CoA + Acetyl-CoA <=> CoA + 2-Methylacetoacetyl-CoA (R00927, EC 2.3.1.16). Catalysed by acetyl-CoA acyltransferase: EWH46_14940.
  Acetaldehyde <=> Acetate. Acetaldehyde + NADP+ + H2O <=> Acetate + NADPH + H+ (R00711, EC 1.2.1.-). Catalysed by aldehyde dehydrogenase: EWH46_08500.
  Malonyl-CoA <=> Dodecanoyl-[acyl-carrier protein]. Malonyl-CoA + Acetyl-CoA <=> Dodecanoyl-[acyl-carrier protein] (R11671). Catalysed by 3-oxoacyl-[acyl-carrier protein] reductase: fabG (EWH46_01440), fabG (EWH46_14260), EWH46_19565, EWH46_19780; enoyl-[acyl-carrier protein] reductase I: fabI (EWH46_02725), fabI (EWH46_10125); [acyl-carrier-protein] S-malonyltransferase: EWH46_01510, fabD.
  Pyruvate <=> Phosphoenolpyruvate. ATP + Pyruvate + H2O <=> AMP + Phosphoenolpyruvate + Orthophosphate (R00199, EC 2.7.9.2). Catalysed by pyruvate, water dikinase: EWH46_06950.
  Pyruvate <=> Phosphoenolpyruvate. ATP + Pyruvate <=> ADP + Phosphoenolpyruvate (R00200, EC 2.7.1.40). Catalysed by pyruvate kinase: EWH46_15040, pyk (EWH46_16780).
  Pyruvate <=> Acetyl-CoA. Pyruvate + CoA + NAD+ <=> Acetyl-CoA + CO2 + NADH + H+ (R00209, EC 1.2.1.104). Catalysed by pyruvate dehydrogenase E1 component: aceE (EWH46_11715); dihydrolipoyl dehydrogenase: lpdA; pyruvate dehydrogenase E2 component (dihydrolipoyllysine-residue acetyltransferase): aceF (EWH46_11710).
  Oxaloacetate <=> Phosphoenolpyruvate. GTP + Oxaloacetate <=> GDP + Phosphoenolpyruvate + CO2 (R00431, EC 4.1.1.32). Catalysed by phosphoenolpyruvate carboxykinase (GTP): EWH46_15580.
  Oxaloacetate <=> Phosphoenolpyruvate. ITP + Oxaloacetate <=> IDP + Phosphoenolpyruvate + CO2 (R00726, EC 4.1.1.32). Catalysed by phosphoenolpyruvate carboxykinase (GTP): EWH46_15580.
  4-Coumarate <=> 4-Hydroxystyrene. 4-Coumarate <=> 4-Hydroxystyrene + CO2 (R02952, EC 4.1.1.102). Catalysed by flavin prenyltransferase: EWH46_02835.
  Sinapyl alcohol <=> Syringyl lignin (R03919, EC 1.11.1.21). Catalysed by catalase-peroxidase: katG (EWH46_15140).
  3,4-Dihydroxy-L-phenylalanine <=> Dopamine. 3,4-Dihydroxy-L-phenylalanine <=> Dopamine + CO2 (R02080, EC 4.1.1.28). Catalysed by aromatic-L-amino-acid/L-tryptophan decarboxylase: EWH46_03670.
  (S)-4-Hydroxymandelate <=> 4-Hydroxyphenylglyoxylate. (S)-4-Hydroxymandelate + Oxygen <=> 4-Hydroxyphenylglyoxylate + Hydrogen peroxide (R06633, EC 1.1.3.46). Catalysed by 4-hydroxymandelate oxidase: EWH46_04875.
  L-Tyrosine <=> 3-(4-Hydroxyphenyl)pyruvate. L-Tyrosine + 2-Oxoglutarate <=> 3-(4-Hydroxyphenyl)pyruvate + L-Glutamate (R00734, EC 2.6.1.57, 2.6.1.9). Catalysed by histidinol-phosphate aminotransferase: EWH46_12380, EWH46_12495; aromatic-amino-acid transaminase: EWH46_12880, EWH46_13445.
  L-Tyrosine <=> Tyramine. L-Tyrosine <=> Tyramine + CO2 (R00736, EC 4.1.1.28). Catalysed by aromatic-L-amino-acid/L-tryptophan decarboxylase: EWH46_03670.
  Coniferyl alcohol <=> Guaiacyl lignin (R02596, EC 1.11.1.21). Catalysed by catalase-peroxidase: katG.
  4-Coumaryl alcohol <=> p-Hydroxyphenyl lignin (R04007, EC 1.11.1.21). Catalysed by catalase-peroxidase: katG.
  Dimethylallyl diphosphate <=> tRNA containing 6-isopentenyladenosine. Dimethylallyl diphosphate + tRNA adenine <=> Diphosphate + tRNA containing 6-isopentenyladenosine (R01122, EC 2.5.1.75). Catalysed by tRNA dimethylallyltransferase: miaA (EWH46_04620).
  Dimethylallyl diphosphate <=> 1-Hydroxy-2-methyl-2-butenyl 4-diphosphate. Dimethylallyl diphosphate + 2 Oxidized ferredoxin + H2O <=> 1-Hydroxy-2-methyl-2-butenyl 4-diphosphate + 2 Reduced ferredoxin + 2 H+ (R08210, EC 1.17.7.4). Catalysed by 4-hydroxy-3-methylbut-2-en-1-yl diphosphate reductase: EWH46_13280.
  Menaquinone <=> Menaquinol. Menaquinone + H+ + NADH <=> Menaquinol + NAD+ (R02964, EC 1.6.5.2). Catalysed by NAD(P)H dehydrogenase (quinone): EWH46_03440; NAD(P)H dehydrogenase (quinone): EWH46_19790.
  2,3-Dihydroxybenzoate <=> Enterochelin. 6 ATP + 3 2,3-Dihydroxybenzoate + 3 L-Serine <=> Enterochelin + 6 AMP + 6 Diphosphate (R07644, EC 6.3.2.14). Catalysed by 2,3-dihydroxybenzoate---[aryl-carrier protein] ligase: EWH46_19560.
  Phylloquinol <=> Phylloquinone. Phylloquinone + NADH + H+ <=> Phylloquinol + NAD+ (R03816, EC 1.6.5.2). Catalysed by NAD(P)H dehydrogenase (quinone): EWH46_03440; NAD(P)H dehydrogenase (quinone): EWH46_19790.
  L-Valine <=> 3-Methyl-2-oxobutanoic acid. L-Valine + Pyruvate <=> 3-Methyl-2-oxobutanoic acid + L-Alanine (R01215, EC 2.6.1.66). Catalysed by alanine-synthesizing transaminase: EWH46_07785.
  2-Oxoglutarate <=> Succinyl-CoA. 2-Oxoglutarate + CoA + NAD+ <=> Succinyl-CoA + CO2 + NADH + H+ (R08549, EC 1.2.1.105). Catalysed by 2-oxoglutarate dehydrogenase E1 component: EWH46_06690; dihydrolipoyl dehydrogenase: lpdA; 2-oxoglutarate dehydrogenase E2 component (dihydrolipoamide succinyltransferase): odhB (EWH46_06695).
  L-Glutamate <=> 2-Oxoglutarate. 2 L-Glutamate + NADP+ <=> L-Glutamine + 2-Oxoglutarate + NADPH + H+ (R00114, EC 1.4.1.13). Catalysed by glutamate synthase (NADPH) large chain: EWH46_13750; glutamate synthase (NADPH) small chain: EWH46_13745.
  L-Glutamate <=> L-Glutamyl 5-phosphate. ATP + L-Glutamate <=> ADP + L-Glutamyl 5-phosphate (R00239, EC 2.7.2.11). Catalysed by glutamate 5-kinase: EWH46_04695.
  L-Glutamate <=> N-Acetyl-L-glutamate. Acetyl-CoA + L-Glutamate <=> CoA + N-Acetyl-L-glutamate (R00259, EC 2.3.1.1). Catalysed by glutamate N-acetyltransferase / amino-acid N-acetyltransferase: argJ (EWH46_02375); amino-acid N-acetyltransferase: EWH46_09355.
  N-Acetyl-L-glutamate <=> N-Acetyl-L-glutamate 5-phosphate. ATP + N-Acetyl-L-glutamate <=> ADP + N-Acetyl-L-glutamate 5-phosphate (R02649, EC 2.7.2.8). Catalysed by acetylglutamate kinase: argB (EWH46_14485).
  Uroporphyrinogen I <=> Coproporphyrinogen I. Uroporphyrinogen I <=> Coproporphyrinogen I + 4 CO2 (R04972, EC 4.1.1.37). Catalysed by uroporphyrinogen decarboxylase: EWH46_02250.
  Heme <=> Heme O. Heme + H2O + trans,trans-Farnesyl diphosphate <=> Heme O + Diphosphate (R07411, EC 2.5.1.141). Catalysed by heme o synthase: EWH46_15265.
  Heme O <=> Heme A. Heme O + H2O + 2 Acceptor <=> Heme A + 2 Reduced acceptor (R07412, EC 1.17.99.9). Catalysed by heme a synthase: EWH46_15260.
  Heme <=> Biliverdin-IX-delta. Heme + 3 Reduced acceptor + 3 Oxygen <=> Biliverdin-IX-delta + CO + Fe2+ + 3 Acceptor + 3 H2O (R11816, EC 1.14.99.58). Catalysed by heme oxygenase (biliverdin-IX-beta and delta-forming): EWH46_06045.
  3-Phospho-D-glycerate <=> 3-Phospho-D-glyceroyl phosphate. ATP + 3-Phospho-D-glycerate <=> ADP + 3-Phospho-D-glyceroyl phosphate (R01512, EC 2.7.2.3). Catalysed by phosphoglycerate kinase: EWH46_16790.
  3-Phospho-D-glycerate <=> 3-Phosphonooxypyruvate. 3-Phospho-D-glycerate + NAD+ <=> 3-Phosphonooxypyruvate + NADH + H+ (R01513, EC 1.1.1.95). Catalysed by D-3-phosphoglycerate dehydrogenase / 2-oxoglutarate reductase: EWH46_08670.
  L-Serine <=> Pyruvate. L-Serine <=> Pyruvate + Ammonia (R00220, EC 4.3.1.17, 4.3.1.19). Catalysed by L-serine dehydratase: EWH46_17970, EWH46_19470; threonine dehydratase: ilvA (EWH46_13885).
  O-Phospho-L-serine <=> 3-Phosphonooxypyruvate. O-Phospho-L-serine + 2-Oxoglutarate <=> 3-Phosphonooxypyruvate + L-Glutamate (R04173, EC 2.6.1.52). Catalysed by phosphoserine aminotransferase: serC (EWH46_03565).
  L-Cystathionine <=> L-Homocysteine. L-Cystathionine + H2O <=> L-Homocysteine + Ammonia + Pyruvate (R01286, EC 4.4.1.13). Catalysed by cysteine-S-conjugate beta-lyase: EWH46_08150.
  L-Homocysteine <=> L-Methionine. 5-Methyltetrahydrofolate + L-Homocysteine <=> Tetrahydrofolate + L-Methionine (R00946, EC 2.1.1.13). Catalysed by 5-methyltetrahydrofolate--homocysteine methyltransferase: metH (EWH46_04705), EWH46_04710.
  2-(2'-Methylthio)ethylmalic acid <=> 3-(2'-Methylthio)ethylmalic acid (R08620, EC 4.2.1.170). Catalysed by 3-isopropylmalate/(R)-2-methylmalate dehydratase large subunit: leuC.
  2-Oxo-5-methylthiopentanoic acid <=> Homomethionine. 2-Oxo-5-methylthiopentanoic acid + L-Amino acid <=> Homomethionine + 2-Oxo acid (R08622, EC 2.6.1.-). Catalysed by branched-chain amino acid aminotransferase: EWH46_12590.
  L-Homocysteine <=> L-Methionine. S-Methyl-L-methionine + L-Homocysteine <=> 2 L-Methionine (R11063, EC 2.1.1.10). Catalysed by homocysteine S-methyltransferase: EWH46_17830.
  D-Glycerate <=> 2-Phospho-D-glycerate. D-Glycerate + ATP <=> 2-Phospho-D-glycerate + ADP (R08572, EC 2.7.1.165). Catalysed by glycerate 2-kinase: EWH46_09850.
  2-Phospho-D-glycerate <=> Phosphoenolpyruvate. 2-Phospho-D-glycerate <=> Phosphoenolpyruvate + H2O (R00658, EC 4.2.1.11). Catalysed by enolase 1/2/3: EWH46_03805.
  2-Phospho-D-glycerate <=> 3-Phospho-D-glycerate (R01518, EC 5.4.2.11). Catalysed by 2,3-bisphosphoglycerate-dependent phosphoglycerate mutase: EWH46_02350; 2,3-bisphosphoglycerate-dependent phosphoglycerate mutase: EWH46_01610, EWH46_15190.
  Ammonia <=> L-Glutamine. L-Glutamine + H2O <=> L-Glutamate + Ammonia (R00256, EC 6.3.5.5). Catalysed by carbamoyl-phosphate synthase large subunit: carB; carbamoyl-phosphate synthase small subunit: carA.
  L-Proline <=> (S)-1-Pyrroline-5-carboxylate. L-Proline + NAD+ <=> (S)-1-Pyrroline-5-carboxylate + NADH + H+ (R01248, EC 1.5.1.2). Catalysed by pyrroline-5-carboxylate reductase: EWH46_11840.
  L-Proline <=> (S)-1-Pyrroline-5-carboxylate. L-Proline + NADP+ <=> (S)-1-Pyrroline-5-carboxylate + NADPH + H+ (R01251, EC 1.5.1.2). Catalysed by pyrroline-5-carboxylate reductase: EWH46_11840.
  L-Proline <=> (S)-1-Pyrroline-5-carboxylate. L-Proline + Quinone <=> (S)-1-Pyrroline-5-carboxylate + Hydroquinone (R01253, EC 1.5.5.2). Catalysed by RHH-type transcriptional regulator, proline utilization regulon repressor / proline dehydrogenase / delta 1-pyrroline-5-carboxylate dehydrogenase: EWH46_11825.
  ATP + Glycerol <=> ADP + sn-Glycerol 3-phosphate (R00847, EC 2.7.1.30). Catalysed by glycerol kinase: glpK (EWH46_19110).
  Links Triacylglycerol and 1,2-Diacyl-sn-glycerol. Triacylglycerol + H2O <=> 1,2-Diacyl-sn-glycerol + Fatty acid (R02250, EC 3.1.1.3). Catalysed by triacylglycerol lipase: EWH46_17370.
  CDP-diacylglycerol <=> Phosphatidylserine. CDP-diacylglycerol + L-Serine <=> CMP + Phosphatidylserine (R01800, EC 2.7.8.8). Catalysed by CDP-diacylglycerol---serine O-phosphatidyltransferase: pssA (EWH46_06665).
  Phosphatidylserine <=> Phosphatidylethanolamine. Phosphatidylserine <=> Phosphatidylethanolamine + CO2 (R02055, EC 4.1.1.65). Catalysed by phosphatidylserine decarboxylase: psd (EWH46_07585).
  Phosphatidate <=> CDP-diacylglycerol. CTP + Phosphatidate <=> Diphosphate + CDP-diacylglycerol (R01799, EC 2.7.7.41). Catalysed by phosphatidate cytidylyltransferase: EWH46_06890.
  Phosphatidate <=> 1-Acyl-sn-glycerol 3-phosphate. Phosphatidate + CoA <=> 1-Acyl-sn-glycerol 3-phosphate + Acyl-CoA (R02241, EC 2.3.1.51). Catalysed by 1-acyl-sn-glycerol-3-phosphate acyltransferase: EWH46_01595, EWH46_15925.
  1,2-Diacyl-sn-glycerol <=> Phosphatidate. ATP + 1,2-Diacyl-sn-glycerol <=> ADP + Phosphatidate (R02240, EC 2.7.1.107). Catalysed by diacylglycerol kinase (ATP): EWH46_06620.
  ADP <=> ATP. ATP + NDP <=> ADP + Nucleoside triphosphate (R00331, EC 2.7.4.6). Catalysed by nucleoside-diphosphate kinase: EWH46_06745.
  L-Glutamate 5-semialdehyde <=> L-Glutamyl 5-phosphate. L-Glutamate 5-semialdehyde + Orthophosphate + NADP+ <=> L-Glutamyl 5-phosphate + NADPH + H+ (R03313, EC 1.2.1.41). Catalysed by glutamate-5-semialdehyde dehydrogenase: EWH46_15050.
  N-Acetyl-L-glutamate 5-semialdehyde <=> N-Acetyl-L-glutamate 5-phosphate. N-Acetyl-L-glutamate 5-semialdehyde + Orthophosphate + NADP+ <=> N-Acetyl-L-glutamate 5-phosphate + NADPH + H+ (R03443, EC 1.2.1.38). Catalysed by N-acetyl-gamma-glutamyl-phosphate reductase: argC (EWH46_16015).
  S-Adenosylmethioninamine + Putrescine <=> Spermidine. S-Adenosylmethioninamine + Putrescine <=> 5'-Methylthioadenosine + Spermidine (R01920, EC 2.5.1.16). Catalysed by spermidine synthase: EWH46_01315.
  L-Ornithine <=> L-Proline. L-Ornithine <=> L-Proline + Ammonia (R00671, EC 4.3.1.12). Catalysed by ornithine cyclodeaminase: EWH46_17780.
  sn-Glycerol 3-phosphate <=> Glycerone phosphate. sn-Glycerol 3-phosphate + NAD+ <=> Glycerone phosphate + NADH + H+ (R00842, EC 1.1.1.94). Catalysed by glycerol-3-phosphate dehydrogenase (NAD(P)+): EWH46_15200.
  sn-Glycerol 3-phosphate <=> Glycerone phosphate. sn-Glycerol 3-phosphate + NADP+ <=> Glycerone phosphate + NADPH + H+ (R00844, EC 1.1.1.94). Catalysed by glycerol-3-phosphate dehydrogenase (NAD(P)+): EWH46_15200.
  sn-Glycerol 3-phosphate <=> Glycerone phosphate. sn-Glycerol 3-phosphate + FAD <=> Glycerone phosphate + FADH2 (R00848, EC 1.1.5.3). Catalysed by glycerol-3-phosphate dehydrogenase: EWH46_19100.
  sn-Glycerol 3-phosphate <=> 1-Acyl-sn-glycerol 3-phosphate. Acyl phosphate + sn-Glycerol 3-phosphate <=> 1-Acyl-sn-glycerol 3-phosphate + Orthophosphate (R12241, EC 2.3.1.275). Catalysed by acyl phosphate:glycerol-3-phosphate acyltransferase: plsY (EWH46_05055).
  D-Ribulose 5-phosphate <=> D-Xylulose 5-phosphate (R01529, EC 5.1.3.1). Catalysed by ribulose-phosphate 3-epimerase: EWH46_00690.
  2-Polyprenyl-6-methoxyphenol <=> 2-Polyprenyl-6-methoxy-1,4-benzoquinone. 2-Polyprenyl-6-methoxyphenol + Oxygen <=> 2-Polyprenyl-6-methoxy-1,4-benzoquinone + H2O (R08773, EC 1.14.13.-). Catalysed by 2-octaprenyl-6-methoxyphenol hydroxylase: EWH46_02270.
  2-Polyprenyl-6-methoxy-1,4-benzoquinone <=> 2-Polyprenyl-3-methyl-6-methoxy-1,4-benzoquinone. 2-Polyprenyl-6-methoxy-1,4-benzoquinone + S-Adenosyl-L-methionine <=> 2-Polyprenyl-3-methyl-6-methoxy-1,4-benzoquinone + S-Adenosyl-L-homocysteine (R08774). Catalysed by demethylmenaquinone methyltransferase / 2-methoxy-6-polyprenyl-1,4-benzoquinol methylase: ubiE.
  2-Polyprenyl-3-methyl-6-methoxy-1,4-benzoquinone <=> 2-Polyprenyl-3-methyl-5-hydroxy-6-methoxy-1,4-benzoquinone. 2-Polyprenyl-3-methyl-6-methoxy-1,4-benzoquinone + Reduced acceptor + Oxygen <=> 2-Polyprenyl-3-methyl-5-hydroxy-6-methoxy-1,4-benzoquinone + Acceptor + H2O (R08775, EC 1.14.13.-). Catalysed by 3-demethoxyubiquinol 3-hydroxylase: coq7.
  D-Fructose 6-phosphate <=> D-Fructose 1,6-bisphosphate. ATP + D-Fructose 6-phosphate <=> ADP + D-Fructose 1,6-bisphosphate (R00756, EC 2.7.1.11). Catalysed by ATP-dependent phosphofructokinase / diphosphate-dependent phosphofructokinase: EWH46_01455.
  D-Fructose 1,6-bisphosphate <=> Glycerone phosphate + D-Glyceraldehyde 3-phosphate (R01068, EC 4.1.2.13). Catalysed by fructose-bisphosphate aldolase, class II: EWH46_15275, EWH46_16775.
  D-Glyceraldehyde 3-phosphate <=> Glycerone phosphate (R01015, EC 5.3.1.1). Catalysed by triosephosphate isomerase (TIM): EWH46_10895.
  D-Glyceraldehyde 3-phosphate <=> 3-Phospho-D-glyceroyl phosphate. D-Glyceraldehyde 3-phosphate + Orthophosphate + NAD+ <=> 3-Phospho-D-glyceroyl phosphate + NADH + H+ (R01061, EC 1.2.1.12). Catalysed by glyceraldehyde 3-phosphate dehydrogenase (phosphorylating): gap (EWH46_15860).
  D-Glyceraldehyde 3-phosphate + D-Fructose 6-phosphate <=> D-Erythrose 4-phosphate + D-Xylulose 5-phosphate. D-Fructose 6-phosphate + D-Glyceraldehyde 3-phosphate <=> D-Erythrose 4-phosphate + D-Xylulose 5-phosphate (R01067, EC 2.2.1.1). Catalysed by transketolase: tkt (EWH46_15290), tkt (EWH46_15865), EWH46_19665, EWH46_19670.
  D-Glyceraldehyde 3-phosphate + Sedoheptulose 7-phosphate <=> D-Xylulose 5-phosphate + D-Ribose 5-phosphate. Sedoheptulose 7-phosphate + D-Glyceraldehyde 3-phosphate <=> D-Ribose 5-phosphate + D-Xylulose 5-phosphate (R01641, EC 2.2.1.1). Catalysed by transketolase: tkt, EWH46_19665, EWH46_19670.
  D-Ribose 5-phosphate <=> 5-Phospho-alpha-D-ribose 1-diphosphate. ATP + D-Ribose 5-phosphate <=> AMP + 5-Phospho-alpha-D-ribose 1-diphosphate (R01049, EC 2.7.6.1). Catalysed by ribose-phosphate pyrophosphokinase: EWH46_02465.
  D-Ribose 5-phosphate <=> D-Ribulose 5-phosphate (R01056, EC 5.3.1.6). Catalysed by ribose 5-phosphate isomerase A: rpiA (EWH46_03525); ribose 5-phosphate isomerase B: EWH46_19620.
  D-Glyceraldehyde 3-phosphate + Sedoheptulose 7-phosphate <=> D-Erythrose 4-phosphate + D-Fructose 6-phosphate. Sedoheptulose 7-phosphate + D-Glyceraldehyde 3-phosphate <=> D-Erythrose 4-phosphate + D-Fructose 6-phosphate (R08575, EC 2.2.1.2). Catalysed by transaldolase: tal (EWH46_13690), EWH46_17415.
  D-Fructose 6-phosphate <=> D-Fructose 1,6-bisphosphate. D-Fructose 1,6-bisphosphate + H2O <=> D-Fructose 6-phosphate + Orthophosphate (R00762, EC 3.1.3.11). Catalysed by fructose-1,6-bisphosphatase I / sedoheptulose-1,7-bisphosphatase: EWH46_15300; fructose-1,6-bisphosphatase I: EWH46_11950.
  D-Fructose 6-phosphate <=> D-Fructose 1,6-bisphosphate. Diphosphate + D-Fructose 6-phosphate <=> Orthophosphate + D-Fructose 1,6-bisphosphate (R00764, EC 2.7.1.90). Catalysed by ATP-dependent phosphofructokinase / diphosphate-dependent phosphofructokinase: EWH46_01455.
  L-2-Aminoadipate <=> 2-Oxoadipate. L-2-Aminoadipate + 2-Oxoglutarate <=> 2-Oxoadipate + L-Glutamate (R01939, EC 2.6.1.39). Catalysed by 2-aminoadipate transaminase: EWH46_02160.
  2-Oxoadipate <=> Glutaryl-CoA. 2-Oxoadipate + CoA + NAD+ <=> Glutaryl-CoA + CO2 + NADH + H+ (R01933, EC 1.2.1.-). Catalysed by dihydrolipoyl dehydrogenase: lpdA; 2-oxoglutarate dehydrogenase E2 component (dihydrolipoamide succinyltransferase): odhB.
  Glutaryl-CoA <=> Crotonoyl-CoA. Glutaryl-CoA + Electron-transferring flavoprotein <=> Crotonoyl-CoA + Reduced electron-transferring flavoprotein + CO2 (R02488, EC 1.3.8.6). Catalysed by glutaryl-CoA dehydrogenase: EWH46_05095.
  Indole <=> L-Tryptophan. L-Serine + Indole <=> L-Tryptophan + H2O (R00674, EC 4.2.1.20). Catalysed by tryptophan synthase alpha chain: EWH46_05895; tryptophan synthase beta chain: trpB.
  S-Adenosyl-L-methionine <=> S-Adenosylmethioninamine. S-Adenosyl-L-methionine + H+ <=> S-Adenosylmethioninamine + CO2 (R00178, EC 4.1.1.50). Catalysed by S-adenosylmethionine decarboxylase: speD (EWH46_01325).
  L-Arginine <=> Urea + L-Ornithine. L-Arginine + H2O <=> L-Ornithine + Urea (R00551, EC 3.5.3.1). Catalysed by arginase: rocF (EWH46_07200).
  Urea-1-carboxylate <=> CO2. Urea-1-carboxylate + H2O <=> 2 CO2 + 2 Ammonia (R00005, EC 3.5.1.54). Catalysed by allophanate hydrolase: EWH46_18870.
  L-Arginine <=> Agmatine. L-Arginine <=> Agmatine + CO2 (R00566, EC 4.1.1.19). Catalysed by arginine decarboxylase: EWH46_08550; arginine decarboxylase: EWH46_07550.
  Agmatine <=> Putrescine. Agmatine + H2O <=> Putrescine + Urea (R01157, EC 3.5.3.11). Catalysed by agmatinase: speB (EWH46_08315).
  Propanoyl-CoA <=> (S)-Methylmalonyl-CoA. ATP + Propanoyl-CoA + HCO3- <=> ADP + Orthophosphate + (S)-Methylmalonyl-CoA (R01859, EC 6.4.1.3). Catalysed by propionyl-CoA carboxylase alpha subunit: EWH46_11625; propionyl-CoA carboxylase beta subunit: EWH46_11630.
  Prephenate <=> 3-(4-Hydroxyphenyl)pyruvate. Prephenate + NAD+ <=> 3-(4-Hydroxyphenyl)pyruvate + CO2 + NADH + H+ (R01728, EC 1.3.1.12). Catalysed by prephenate dehydrogenase: EWH46_03575.
  Isocitrate <=> Oxalosuccinate. Isocitrate + NADP+ <=> Oxalosuccinate + NADPH + H+ (R01899, EC 1.1.1.42). Catalysed by isocitrate dehydrogenase: EWH46_05765, EWH46_19120.
  Oxalosuccinate <=> 2-Oxoglutarate. Oxalosuccinate <=> 2-Oxoglutarate + CO2 (R00268, EC 1.1.1.42). Catalysed by isocitrate dehydrogenase: EWH46_05765, EWH46_19120.
  (S)-Malate <=> Fumarate. (S)-Malate <=> Fumarate + H2O (R01082, EC 4.2.1.2). Catalysed by fumarate hydratase, class I: EWH46_10960.
  D-Glucose 1-phosphate <=> alpha-D-Glucose 6-phosphate (R00959, EC 5.4.2.2). Catalysed by phosphoglucomutase: EWH46_08590.
  alpha-D-Glucose 6-phosphate <=> beta-D-Glucose 6-phosphate (R02739, EC 5.1.3.15, 5.3.1.9). Catalysed by glucose-6-phosphate 1-epimerase: EWH46_01515; glucose-6-phosphate isomerase: EWH46_13685.
  beta-D-Glucose 6-phosphate <=> D-Glucono-1,5-lactone 6-phosphate. beta-D-Glucose 6-phosphate + NADP+ <=> D-Glucono-1,5-lactone 6-phosphate + NADPH + H+ (R02736, EC 1.1.1.363, 1.1.1.49). Catalysed by glucose-6-phosphate 1-dehydrogenase: zwf (EWH46_13700), zwf (EWH46_15945).
  6-Phospho-D-gluconate <=> D-Ribulose 5-phosphate. 6-Phospho-D-gluconate + NADP+ <=> D-Ribulose 5-phosphate + CO2 + NADPH + H+ (R01528, EC 1.1.1.44). Catalysed by 6-phosphogluconate dehydrogenase: gndA (EWH46_16875).
  6-Phospho-D-gluconate <=> D-Ribulose 5-phosphate. 6-Phospho-D-gluconate + NAD+ <=> D-Ribulose 5-phosphate + CO2 + NADH + H+ (R10221, EC 1.1.1.343). Catalysed by 6-phosphogluconate dehydrogenase: gndA.
  beta-D-Glucose 6-phosphate <=> D-Glucono-1,5-lactone 6-phosphate. beta-D-Glucose 6-phosphate + NAD+ <=> D-Glucono-1,5-lactone 6-phosphate + NADH + H+ (R10907, EC 1.1.1.363). Catalysed by glucose-6-phosphate 1-dehydrogenase: zwf.
  alpha-D-Glucose 6-phosphate <=> beta-D-Fructose 6-phosphate (R02740, EC 5.3.1.9). Catalysed by glucose-6-phosphate isomerase: EWH46_13685.
  alpha-D-Glucose 6-phosphate <=> D-Fructose 6-phosphate (R13199, EC 5.3.1.9). Catalysed by glucose-6-phosphate isomerase: EWH46_13685.
  D-Glucose 1-phosphate <=> D-Glucose 6-phosphate (R08639, EC 5.4.2.2). Catalysed by phosphoglucomutase: EWH46_08590.
  D-Glucose 6-phosphate <=> D-Glucose. ATP + D-Glucose <=> ADP + D-Glucose 6-phosphate (R00299, EC 2.7.1.2). Catalysed by glucokinase: EWH46_10160.
  D-Glucono-1,5-lactone <=> D-Gluconic acid. D-Glucono-1,5-lactone + H2O <=> D-Gluconic acid (R01519, EC 3.1.1.17). Catalysed by gluconolactonase: EWH46_19865.
  D-Gluconic acid <=> 6-Phospho-D-gluconate. ATP + D-Gluconic acid <=> ADP + 6-Phospho-D-gluconate (R01737, EC 2.7.1.12). Catalysed by gluconokinase: EWH46_17645.
  D-Glucose 6-phosphate <=> D-Fructose 6-phosphate (R00771, EC 5.3.1.9). Catalysed by glucose-6-phosphate isomerase: EWH46_13685.
  myo-Inositol <=> 2,4,6/3,5-Pentahydroxycyclohexanone. myo-Inositol + NAD+ <=> 2,4,6/3,5-Pentahydroxycyclohexanone + NADH + H+ (R01183, EC 1.1.1.18). Catalysed by myo-inositol 2-dehydrogenase / D-chiro-inositol 1-dehydrogenase: EWH46_19730, iolG (EWH46_19765), EWH46_19770.
  Starch <=> D-Glucose 1-phosphate. Starch + Orthophosphate <=> Amylose + D-Glucose 1-phosphate (R02111, EC 2.4.1.1). Catalysed by glycogen phosphorylase: EWH46_08605.
  Starch <=> Maltose + Dextrin. Starch <=> Dextrin + Maltose (R02112, EC 3.2.1.1). Catalysed by alpha-amylase: EWH46_08625.
  Maltodextrin <=> Maltose. Maltodextrin + H2O <=> Maltose (R11262, EC 3.2.1.1). Catalysed by alpha-amylase: EWH46_08625.
  L-Homoserine <=> O-Succinyl-L-homoserine. Succinyl-CoA + L-Homoserine <=> CoA + O-Succinyl-L-homoserine (R01777, EC 2.3.1.46). Catalysed by homoserine O-acetyltransferase/O-succinyltransferase: EWH46_00300.
  Succinate <=> Succinyl-CoA. ATP + Succinate + CoA <=> ADP + Orthophosphate + Succinyl-CoA (R00405, EC 6.2.1.5). Catalysed by succinyl-CoA synthetase alpha subunit: sucD (EWH46_11660), sucD (EWH46_14850); succinyl-CoA synthetase beta subunit: EWH46_11655, EWH46_14845.
  Succinate <=> Fumarate. Quinone + Succinate <=> Hydroquinone + Fumarate (R02164, EC 1.3.5.1). Catalysed by succinate dehydrogenase flavoprotein subunit: EWH46_11385; succinate dehydrogenase iron-sulfur subunit: EWH46_11390; succinate dehydrogenase cytochrome b subunit: sdhC (EWH46_11375); succinate dehydrogenase membrane anchor subunit: sdhD (EWH46_11380).
  L-Threonine <=> Glycine. L-Threonine <=> Glycine + Acetaldehyde (R00751, EC 4.1.2.48). Catalysed by threonine aldolase: EWH46_10715.
  L-Threonine <=> 2-Oxobutanoate. L-Threonine <=> 2-Oxobutanoate + Ammonia (R00996, EC 4.3.1.19). Catalysed by threonine dehydratase: ilvA.
  Fe-coproporphyrin III <=> Coproporphyrin III. Fe-coproporphyrin III + 2 H+ <=> Coproporphyrin III + Fe2+ (R11329, EC 4.99.1.9). Catalysed by protoporphyrin/coproporphyrin ferrochelatase: EWH46_05175.
  Aminofructose 6-phosphate <=> Iminoerythrose 4-phosphate. Aminofructose 6-phosphate + D-Ribose 5-phosphate <=> Iminoerythrose 4-phosphate + Sedoheptulose 7-phosphate (R06590, EC 2.2.1.1). Catalysed by transketolase: tkt, EWH46_19665, EWH46_19670.
  AMP <=> ADP. ATP + AMP <=> 2 ADP (R00127, EC 2.7.4.3). Catalysed by adenylate kinase: EWH46_05255.
  IMP <=> 1-(5'-Phosphoribosyl)-5-formamido-4-imidazolecarboxamide. IMP + H2O <=> 1-(5'-Phosphoribosyl)-5-formamido-4-imidazolecarboxamide (R01127, EC 3.5.4.10). Catalysed by phosphoribosylaminoimidazolecarboxamide formyltransferase / IMP cyclohydrolase: purH (EWH46_14635).
  IMP <=> Xanthosine 5'-phosphate. IMP + NAD+ + H2O <=> Xanthosine 5'-phosphate + NADH + H+ (R01130, EC 1.1.1.205). Catalysed by IMP dehydrogenase: guaB (EWH46_07445).
  Xanthosine 5'-phosphate <=> Xanthosine. Xanthosine 5'-phosphate + H2O <=> Xanthosine + Orthophosphate (R02719, EC 3.1.3.5). Catalysed by 5'-nucleotidase: EWH46_07640; 5'/3'-nucleotidase: surE (EWH46_06340); 5'-nucleotidase / UDP-sugar diphosphatase: EWH46_01435.
  Xanthosine <=> Xanthine. Xanthosine + Orthophosphate <=> Xanthine + alpha-D-Ribose 1-phosphate (R02297, EC 2.4.2.1). Catalysed by purine/pyrimidine-nucleoside phosphorylase: EWH46_12940.
  L-Asparagine <=> L-Aspartate. L-Asparagine + H2O <=> L-Aspartate + Ammonia (R00485, EC 3.5.1.1). Catalysed by L-asparaginase: EWH46_09570.
  Sulfate <=> Adenylyl sulfate. ATP + Sulfate <=> Diphosphate + Adenylyl sulfate (R00529, EC 2.7.7.4). Catalysed by sulfate adenylyltransferase subunit 1: EWH46_05670; sulfate adenylyltransferase subunit 2: cysD (EWH46_05675).
  Ethanol <=> Acetaldehyde. Ethanol + NAD+ <=> Acetaldehyde + NADH + H+ (R00754, EC 1.1.1.1). Catalysed by S-(hydroxymethyl)glutathione dehydrogenase / alcohol dehydrogenase: EWH46_19225.
  5-Phosphoribosylamine <=> 5-Phospho-alpha-D-ribose 1-diphosphate. 5-Phosphoribosylamine + Diphosphate + L-Glutamate <=> L-Glutamine + 5-Phospho-alpha-D-ribose 1-diphosphate + H2O (R01072, EC 2.4.2.14). Catalysed by amidophosphoribosyltransferase: EWH46_05920.
  L-Leucine <=> 4-Methyl-2-oxopentanoate. L-Leucine + 2-Oxoglutarate <=> 4-Methyl-2-oxopentanoate + L-Glutamate (R01090, EC 2.6.1.42). Catalysed by branched-chain amino acid aminotransferase: EWH46_12590.
  Butanoyl-CoA <=> Crotonoyl-CoA. Butanoyl-CoA + FAD <=> FADH2 + Crotonoyl-CoA (R01175, EC 1.3.8.1, 1.3.8.7). Catalysed by butyryl-CoA dehydrogenase: EWH46_17945; acyl-CoA dehydrogenase: EWH46_08485.
  alpha-D-Glucose <=> beta-D-Glucose (R01602, EC 5.1.3.3). Catalysed by aldose 1-epimerase: EWH46_07320.
  beta-D-Glucose <=> beta-D-Glucose 6-phosphate. ATP + beta-D-Glucose <=> ADP + beta-D-Glucose 6-phosphate (R01600, EC 2.7.1.2). Catalysed by glucokinase: EWH46_10160.
  Apo-[acyl-carrier protein] <=> Acyl-carrier protein. CoA + Apo-[acyl-carrier protein] <=> Adenosine 3',5'-bisphosphate + Acyl-carrier protein (R01625, EC 2.7.8.7). Catalysed by holo-[acyl-carrier protein] synthase: EWH46_14335.
  alpha-D-Glucose <=> alpha-D-Glucose 6-phosphate. ATP + alpha-D-Glucose <=> ADP + alpha-D-Glucose 6-phosphate (R01786, EC 2.7.1.2). Catalysed by glucokinase: EWH46_10160.
  N-Acetylornithine <=> N-Acetyl-L-glutamate 5-semialdehyde. N-Acetylornithine + 2-Oxoglutarate <=> N-Acetyl-L-glutamate 5-semialdehyde + L-Glutamate (R02283, EC 2.6.1.11). Catalysed by acetylornithine/N-succinyldiaminopimelate aminotransferase: EWH46_12985.
  (S)-3-Hydroxybutanoyl-CoA <=> Crotonoyl-CoA. (S)-3-Hydroxybutanoyl-CoA <=> Crotonoyl-CoA + H2O (R03026, EC 4.2.1.17). Catalysed by enoyl-CoA hydratase: EWH46_01130, EWH46_19535.
  (S)-2-Methylbutanoyl-CoA <=> 2-Methylbut-2-enoyl-CoA. (S)-2-Methylbutanoyl-CoA + Acceptor <=> 2-Methylbut-2-enoyl-CoA + Reduced acceptor (R03172, EC 1.3.8.1, 1.3.8.7). Catalysed by butyryl-CoA dehydrogenase: EWH46_17945; acyl-CoA dehydrogenase: EWH46_08485.
  5-Phosphoribosylamine <=> 5'-Phosphoribosylglycinamide. ATP + 5-Phosphoribosylamine + Glycine <=> ADP + Orthophosphate + 5'-Phosphoribosylglycinamide (R04144, EC 6.3.4.13). Catalysed by phosphoribosylamine---glycine ligase: purD (EWH46_09770).
  5'-Phosphoribosylglycinamide <=> 5'-Phosphoribosyl-N-formylglycinamide. 10-Formyltetrahydrofolate + 5'-Phosphoribosylglycinamide <=> Tetrahydrofolate + 5'-Phosphoribosyl-N-formylglycinamide (R04325, EC 2.1.2.2). Catalysed by phosphoribosylglycinamide formyltransferase 1: EWH46_13155.
  5'-Phosphoribosyl-N-formylglycinamide <=> 2-(Formamido)-N1-(5'-phosphoribosyl)acetamidine. ATP + 5'-Phosphoribosyl-N-formylglycinamide + L-Glutamine + H2O <=> ADP + Orthophosphate + 2-(Formamido)-N1-(5'-phosphoribosyl)acetamidine + L-Glutamate (R04463, EC 6.3.5.3). Catalysed by phosphoribosylformylglycinamidine synthase: EWH46_10255.
  2-(Formamido)-N1-(5'-phosphoribosyl)acetamidine <=> Aminoimidazole ribotide. ATP + 2-(Formamido)-N1-(5'-phosphoribosyl)acetamidine <=> ADP + Orthophosphate + Aminoimidazole ribotide (R04208, EC 6.3.3.1). Catalysed by phosphoribosylformylglycinamidine cyclo-ligase: EWH46_08820.
  Aminoimidazole ribotide <=> 5-Carboxyamino-1-(5-phospho-D-ribosyl)imidazole. ATP + Aminoimidazole ribotide + HCO3- <=> ADP + Orthophosphate + 5-Carboxyamino-1-(5-phospho-D-ribosyl)imidazole (R07404, EC 6.3.4.18). Catalysed by 5-(carboxyamino)imidazole ribonucleotide synthase: EWH46_16750.
  5-Carboxyamino-1-(5-phospho-D-ribosyl)imidazole <=> 1-(5-Phospho-D-ribosyl)-5-amino-4-imidazolecarboxylate (R07405, EC 5.4.99.18). Catalysed by 5-(carboxyamino)imidazole ribonucleotide mutase: purE (EWH46_16755).
  1-(5-Phospho-D-ribosyl)-5-amino-4-imidazolecarboxylate <=> 1-(5'-Phosphoribosyl)-5-amino-4-(N-succinocarboxamide)-imidazole. ATP + 1-(5-Phospho-D-ribosyl)-5-amino-4-imidazolecarboxylate + L-Aspartate <=> ADP + Orthophosphate + 1-(5'-Phosphoribosyl)-5-amino-4-(N-succinocarboxamide)-imidazole (R04591, EC 6.3.2.6). Catalysed by phosphoribosylaminoimidazole-succinocarboxamide synthase: EWH46_16770.
  1-(5'-Phosphoribosyl)-5-amino-4-(N-succinocarboxamide)-imidazole <=> 1-(5'-Phosphoribosyl)-5-amino-4-imidazolecarboxamide. 1-(5'-Phosphoribosyl)-5-amino-4-(N-succinocarboxamide)-imidazole <=> Fumarate + 1-(5'-Phosphoribosyl)-5-amino-4-imidazolecarboxamide (R04559, EC 4.3.2.2). Catalysed by adenylosuccinate lyase: EWH46_01275.
  1-(5'-Phosphoribosyl)-5-amino-4-imidazolecarboxamide <=> 1-(5'-Phosphoribosyl)-5-formamido-4-imidazolecarboxamide. 10-Formyltetrahydrofolate + 1-(5'-Phosphoribosyl)-5-amino-4-imidazolecarboxamide <=> Tetrahydrofolate + 1-(5'-Phosphoribosyl)-5-formamido-4-imidazolecarboxamide (R04560, EC 2.1.2.3). Catalysed by phosphoribosylaminoimidazolecarboxamide formyltransferase / IMP cyclohydrolase: purH.
  5'-Phosphoribosylglycinamide <=> 5'-Phosphoribosyl-N-formylglycinamide. Formate + ATP + 5'-Phosphoribosylglycinamide <=> ADP + Orthophosphate + 5'-Phosphoribosyl-N-formylglycinamide (R06974, EC 6.3.1.21). Catalysed by phosphoribosylglycinamide formyltransferase 2: EWH46_17355.
  (2S,3S)-3-Hydroxy-2-methylbutanoyl-CoA <=> 2-Methylbut-2-enoyl-CoA. (2S,3S)-3-Hydroxy-2-methylbutanoyl-CoA <=> 2-Methylbut-2-enoyl-CoA + H2O (R04204, EC 4.2.1.17). Catalysed by enoyl-CoA hydratase: EWH46_01130, EWH46_19535.
  2-Octaprenyl-6-methoxy-1,4-benzoquinone <=> 2-Octaprenyl-3-methyl-6-methoxy-1,4-benzoquinone. 2-Octaprenyl-6-methoxy-1,4-benzoquinone + S-Adenosyl-L-methionine <=> 2-Octaprenyl-3-methyl-6-methoxy-1,4-benzoquinone + S-Adenosyl-L-homocysteine (R04990). Catalysed by demethylmenaquinone methyltransferase / 2-methoxy-6-polyprenyl-1,4-benzoquinol methylase: ubiE.
  Ethanol <=> Acetaldehyde. Ethanol + 2 Ferricytochrome c <=> 2 Ferrocytochrome c + Acetaldehyde + 2 H+ (R05198, EC 1.1.2.8). Catalysed by alcohol dehydrogenase (cytochrome c): EWH46_05495.
  2-Octaprenyl-3-methyl-5-hydroxy-6-methoxy-1,4-benzoquinone <=> Ubiquinone-8. 2-Octaprenyl-3-methyl-5-hydroxy-6-methoxy-1,4-benzoquinone + S-Adenosyl-L-methionine <=> Ubiquinone-8 + S-Adenosyl-L-homocysteine (R05614, EC 2.1.1.64). Catalysed by 2-polyprenyl-6-hydroxyphenyl methylase / 3-demethylubiquinone-9 3-methyltransferase: ubiG.
  UDP-glucose <=> D-Glucose 1-phosphate. UTP + D-Glucose 1-phosphate <=> Diphosphate + UDP-glucose (R00289, EC 2.7.7.9). Catalysed by UTP--glucose-1-phosphate uridylyltransferase: galU (EWH46_02065), galU (EWH46_03355).
  D-Fructose <=> D-Fructose 6-phosphate. ATP + D-Fructose <=> ADP + D-Fructose 6-phosphate (R00760, EC 2.7.1.4). Catalysed by fructokinase: EWH46_08200.
  Sucrose <=> D-Fructose. Sucrose + H2O <=> D-Fructose + D-Glucose (R00801, EC 3.2.1.20). Catalysed by alpha-glucosidase: EWH46_08575, EWH46_12665.
  Enzyme N6-(dihydrolipoyl)lysine + NAD+ <=> Enzyme N6-(lipoyl)lysine + NADH + H+ (R07618, EC 1.8.1.4). Catalysed by dihydrolipoyl dehydrogenase: lpdA.

[Other genes on the map]
  plsX (EWH46_14245): phosphate acyltransferase PlsX [K03621; EC 2.3.1.274]

[Modules complete in this genome]
  Valine/isoleucine biosynthesis, pyruvate => valine / 2-oxobutanoate => isoleucine (M00019)
  Cysteine biosynthesis, serine => cysteine (M00021)
  Shikimate pathway, phosphoenolpyruvate + erythrose-4P => chorismate (M00022)
  Tryptophan biosynthesis, chorismate => tryptophan (M00023)
  Phenylalanine biosynthesis, chorismate => phenylpyruvate => phenylalanine (M00024)
  Riboflavin biosynthesis, plants and bacteria, GTP => riboflavin/FMN/FAD (M00125)
  Histidine biosynthesis, PRPP => histidine (M00026)
  Glyoxylate cycle (M00012)
  Pantothenate biosynthesis, valine/L-aspartate => pantothenate (M00119)
  Threonine biosynthesis, aspartate => homoserine => threonine (M00018)
  Heme biosynthesis, plants and bacteria, glutamate => heme (M00121)
  Leucine biosynthesis, 2-oxoisovalerate => 2-oxoisocaproate (M00432)
  dTDP-L-Rha biosynthesis, Glc-1P => dTDP-L-Rha (M00793)
